A KEGG organism pathway
Organism: Staphylococcus aureus subsp. aureus ST228/15532 (MRSA) (Prokaryotes > Bacteria > Bacilli > Staphylococcus) (part 6 of 6)
The steps and any description are KEGG's general ones. This genome's genes are matched to them by orthology.

Further reactions
- 3,4-Dihydroxymandelaldehyde <=> 3,4-Dihydroxyphenylethyleneglycol. 3,4-Dihydroxyphenylethyleneglycol + NAD+ <=> 3,4-Dihydroxymandelaldehyde + NADH + H+ (R04880, EC 1.1.1.1). Catalysed by acetaldehyde dehydrogenase / alcohol dehydrogenase: adhE; alcohol dehydrogenase, propanol-preferring: SAI3T3_1004680.
- L-Glutamate 5-semialdehyde <=> L-Glutamate. L-Glutamate 5-semialdehyde + NAD+ + H2O <=> L-Glutamate + NADH + H+ (R00245, EC 1.2.1.88). Catalysed by 1-pyrroline-5-carboxylate dehydrogenase: rocA.
- 3'-Phosphoadenylyl sulfate <=> Adenylyl sulfate. 3'-Phosphoadenylyl sulfate + H2O <=> Adenylyl sulfate + Orthophosphate (R00508, EC 3.1.3.7). Catalysed by bifunctional oligoribonuclease and PAP phosphatase NrnA: SAI3T3_1012430.
- Galactitol <=> Galactitol 1-phosphate. Galactitol + Protein N(pi)-phospho-L-histidine <=> Galactitol 1-phosphate + Protein histidine (R05570, EC 2.7.1.200). Catalysed by galactitol PTS system EIIA component: SAI3T3_1001880; galactitol PTS system EIIC component: gatC (SAI3T3_1001890).
- Lactose <=> Lactose 6'-phosphate. Protein N(pi)-phospho-L-histidine + Lactose <=> Protein histidine + Lactose 6'-phosphate (R04393, EC 2.7.1.207). Catalysed by lactose PTS system EIICB component: lacE (SAI3T3_1016310).
- Lactose 6'-phosphate <=> D-Galactose 6-phosphate. Lactose 6'-phosphate + H2O <=> beta-D-Glucose + D-Galactose 6-phosphate (R03256, EC 3.2.1.85). Catalysed by 6-phospho-beta-galactosidase: lacG (SAI3T3_1016300).
- D-Galactose 6-phosphate <=> D-Tagatose 6-phosphate (R03240, EC 5.3.1.26). Catalysed by galactose-6-phosphate isomerase: lacB (SAI3T3_1016340).
- Raffinose <=> Melibiose. Raffinose + H2O <=> Melibiose + D-Fructose (R02410, EC 3.2.1.26). Catalysed by beta-fructofuranosidase: scrB.
- Stachyose <=> D-Gal alpha 1->6D-Gal alpha 1->6D-Glucose. Stachyose + H2O <=> D-Gal alpha 1->6D-Gal alpha 1->6D-Glucose + D-Fructose (R03635, EC 3.2.1.26). Catalysed by beta-fructofuranosidase: scrB.
- sn-Glycerol 3-phosphate <=> Glycerone phosphate. sn-Glycerol 3-phosphate + NAD+ <=> Glycerone phosphate + NADH + H+ (R00842, EC 1.1.1.94). Catalysed by glycerol-3-phosphate dehydrogenase (NAD(P)+): gpsA (SAI3T3_1010660).
- sn-Glycerol 3-phosphate <=> Glycerone phosphate. sn-Glycerol 3-phosphate + NADP+ <=> Glycerone phosphate + NADPH + H+ (R00844, EC 1.1.1.94). Catalysed by glycerol-3-phosphate dehydrogenase (NAD(P)+): gpsA.
- sn-Glycerol 3-phosphate <=> Glycerol. ATP + Glycerol <=> ADP + sn-Glycerol 3-phosphate (R00847, EC 2.7.1.30). Catalysed by glycerol kinase: glpK (SAI3T3_1009360).
- sn-Glycerol 3-phosphate <=> Glycerone phosphate. sn-Glycerol 3-phosphate + FAD <=> Glycerone phosphate + FADH2 (R00848, EC 1.1.5.3). Catalysed by glycerol-3-phosphate dehydrogenase: glpD (SAI3T3_1009370).
- sn-Glycerol 3-phosphate <=> 1-Acyl-sn-glycerol 3-phosphate. Acyl phosphate + sn-Glycerol 3-phosphate <=> 1-Acyl-sn-glycerol 3-phosphate + Orthophosphate (R12241, EC 2.3.1.275). Catalysed by acyl phosphate:glycerol-3-phosphate acyltransferase: plsY (SAI3T3_1009720).
- 1,2-Diacyl-sn-glycerol <=> Phosphatidate. ATP + 1,2-Diacyl-sn-glycerol <=> ADP + Phosphatidate (R02240, EC 2.7.1.107). Catalysed by diacylglycerol kinase (ATP): SAI3T3_1014390.
- 1,2-Diacyl-sn-glycerol <=> 3-D-Glucosyl-1,2-diacylglycerol. UDP-glucose + 1,2-Diacyl-sn-glycerol <=> UDP + 3-D-Glucosyl-1,2-diacylglycerol (R02689, EC 2.4.1.315). Catalysed by processive 1,2-diacylglycerol beta-glucosyltransferase: ugtP (SAI3T3_1007200).
- 3-D-Glucosyl-1,2-diacylglycerol <=> Diglucosyldiacylglycerol. 3-D-Glucosyl-1,2-diacylglycerol + UDP-glucose <=> Diglucosyldiacylglycerol + UDP (R04377, EC 2.4.1.315). Catalysed by processive 1,2-diacylglycerol beta-glucosyltransferase: ugtP.
- Diglucosyldiacylglycerol <=> Glycerophosphoglycoglycerolipid. Phosphatidylglycerol + Diglucosyldiacylglycerol <=> 1,2-Diacyl-sn-glycerol + Glycerophosphoglycoglycerolipid (R05081, EC 2.7.8.20). Catalysed by lipoteichoic acid synthase: SAI3T3_1005570.
- alpha-Kojibiosyldiacylglycerol <=> Glycerophosphoglycoglycerolipid. Phosphatidylglycerol + alpha-Kojibiosyldiacylglycerol <=> 1,2-Diacyl-sn-glycerol + Glycerophosphoglycoglycerolipid (R10849, EC 2.7.8.20). Catalysed by lipoteichoic acid synthase: SAI3T3_1005570.
- N-Acetyl-D-glucosamine 6-phosphate <=> D-Glucosamine 6-phosphate. N-Acetyl-D-glucosamine 6-phosphate + H2O <=> D-Glucosamine 6-phosphate + Acetate (R02059, EC 3.5.1.25). Catalysed by N-acetylglucosamine-6-phosphate deacetylase: nagA (SAI3T3_1005420).
- N-Acetyl-D-glucosamine 6-phosphate <=> N-Acetyl-D-mannosamine 6-phosphate (R02087, EC 5.1.3.9). Catalysed by N-acylglucosamine-6-phosphate 2-epimerase: SAI3T3_1002440.
- N-Acetyl-D-glucosamine 6-phosphate <=> N-Acetylmuramic acid 6-phosphate. (R)-Lactate + N-Acetyl-D-glucosamine 6-phosphate <=> N-Acetylmuramic acid 6-phosphate + H2O (R08555, EC 4.2.1.126). Catalysed by N-acetylmuramic acid 6-phosphate etherase: murQ (SAI3T3_1001410).
- CDP-diacylglycerol <=> Phosphatidylglycerophosphate. CDP-diacylglycerol + sn-Glycerol 3-phosphate <=> CMP + Phosphatidylglycerophosphate (R01801, EC 2.7.8.5). Catalysed by CDP-diacylglycerol---glycerol-3-phosphate 3-phosphatidyltransferase: SAI3T3_1009230.
- Phosphatidylglycerophosphate <=> Phosphatidylglycerol. Phosphatidylglycerophosphate + H2O <=> Phosphatidylglycerol + Orthophosphate (R02029, EC 3.1.3.27). Catalysed by phosphatidylglycerophosphatase: SAI3T3_1011620.
- Cardiolipin <=> Phosphatidylglycerol. 2 Phosphatidylglycerol <=> Cardiolipin + Glycerol (R07390, EC 2.7.8.-). Catalysed by cardiolipin synthase A/B: cls1 (SAI3T3_1009460), cls (SAI3T3_1015380).
- D-Glucose 6-phosphate <=> D-Glucose. ATP + D-Glucose <=> ADP + D-Glucose 6-phosphate (R00299, EC 2.7.1.2). Catalysed by glucokinase: glcK.
- D-Glucose 6-phosphate <=> D-Fructose 6-phosphate (R00771, EC 5.3.1.9). Catalysed by glucose-6-phosphate isomerase: SAI3T3_1006740.
- D-Ornithine <=> 5-Amino-2-oxopentanoic acid. D-Ornithine + 2-Oxo acid <=> 5-Amino-2-oxopentanoic acid + D-Amino acid (R02459, EC 2.6.1.21). Catalysed by D-alanine transaminase: SAI3T3_1012850.
- Glutathione <=> Cys-Gly. Glutathione + H2O <=> Cys-Gly + L-Glutamate (R00494, EC 3.4.19.13). Catalysed by gamma-glutamyltranspeptidase / glutathione hydrolase: SAI3T3_1001560.
- Cys-Gly <=> Glycine + L-Cysteine. Cys-Gly + H2O <=> L-Cysteine + Glycine (R00899, EC 3.4.11.1). Catalysed by leucyl aminopeptidase: ampA (SAI3T3_1006600).
- Glutathione <=> (5-L-Glutamyl)-L-amino acid. Glutathione + L-Amino acid <=> Cys-Gly + (5-L-Glutamyl)-L-amino acid (R01262, EC 2.3.2.2). Catalysed by gamma-glutamyltranspeptidase / glutathione hydrolase: SAI3T3_1001560.
- R-S-Glutathione <=> R-S-Cysteinylglycine. R-S-Glutathione + H2O <=> R-S-Cysteinylglycine + L-Glutamate (R03916, EC 2.3.2.2). Catalysed by gamma-glutamyltranspeptidase / glutathione hydrolase: SAI3T3_1001560.
- R-S-Cysteinylglycine <=> S-Substituted L-cysteine. R-S-Cysteinylglycine + H2O <=> S-Substituted L-cysteine + Glycine (R04951, EC 3.4.11.1). Catalysed by leucyl aminopeptidase: ampA.
- Glutathione disulfide <=> Glutathione. 2 Glutathione + NADP+ <=> Glutathione disulfide + NADPH + H+ (R00115, EC 1.8.1.7). Catalysed by glutathione reductase (NADPH): SAI3T3_20220.
- Glutathione disulfide <=> Glutathione. Hydrogen peroxide + 2 Glutathione <=> Glutathione disulfide + 2 H2O (R00274, EC 1.11.1.9). Catalysed by glutathione peroxidase: bsaA (SAI3T3_1009400), SAI3T3_1019590.
- Nitroalkane <=> Nitrite. Ethylnitronate + Oxygen + Reduced FMN <=> Acetaldehyde + Nitrite + FMN + H2O (R00025, EC 1.13.12.16). Catalysed by nitronate monooxygenase: SAI3T3_1006470.
- L-Asparagine <=> L-Aspartate. L-Asparagine + H2O <=> L-Aspartate + Ammonia (R00485, EC 3.5.1.1). Catalysed by L-asparaginase: ansA (SAI3T3_1010700).
- ITP <=> IMP. ITP + H2O <=> IMP + Diphosphate (R00720, EC 3.6.1.66). Catalysed by XTP/dITP diphosphohydrolase: SAI3T3_1008210.
- ITP <=> IDP. ATP + IDP <=> ADP + ITP (R00722, EC 2.7.4.6). Catalysed by nucleoside-diphosphate kinase: ndk.
- Ethanol <=> Acetaldehyde. Ethanol + NAD+ <=> Acetaldehyde + NADH + H+ (R00754, EC 1.1.1.1). Catalysed by acetaldehyde dehydrogenase / alcohol dehydrogenase: adhE; alcohol dehydrogenase, propanol-preferring: SAI3T3_1004680.
- D-Sorbitol <=> D-Fructose. D-Sorbitol + NAD+ <=> D-Fructose + NADH + H+ (R00875, EC 1.1.1.14). Catalysed by L-iditol 2-dehydrogenase: SAI3T3_1001900, SAI3T3_1001910.
- D-Ribose <=> D-Ribose 5-phosphate. ATP + D-Ribose <=> ADP + D-Ribose 5-phosphate (R01051, EC 2.7.1.15). Catalysed by ribokinase: rbsK (SAI3T3_1002080).
- ADP-ribose <=> D-Ribose 5-phosphate. ADP-ribose + H2O <=> AMP + D-Ribose 5-phosphate (R01054, EC 3.6.1.13, 3.6.1.-). Catalysed by ADP-ribose diphosphatase: SAI3T3_1010880.
- Butanal <=> Butanoyl-CoA. Butanal + CoA + NAD+ <=> Butanoyl-CoA + NADH + H+ (R01172, EC 1.2.1.10). Catalysed by acetaldehyde dehydrogenase / alcohol dehydrogenase: adhE.
- 2-Oxosuccinamate <=> Oxaloacetate. 2-Oxosuccinamate + H2O <=> Oxaloacetate + Ammonia (R00348, EC 3.5.1.3). Catalysed by omega-amidase: SAI3T3_1014930.
- Acyl-[acyl-carrier protein] <=> trans-2,3-Dehydroacyl-[acyl-carrier protein]. Acyl-[acyl-carrier protein] + NADP+ <=> trans-2,3-Dehydroacyl-[acyl-carrier protein] + NADPH + H+ (R01404, EC 1.3.1.10). Catalysed by enoyl-[acyl-carrier protein] reductase I: fabI.
- Deoxycytidine <=> dCMP. ATP + Deoxycytidine <=> ADP + dCMP (R01666, EC 2.7.1.74). Catalysed by deoxyadenosine/deoxycytidine kinase: SAI3T3_1004270.
- (R)-S-Lactoylglutathione <=> (R)-Lactate. (R)-S-Lactoylglutathione + H2O <=> Glutathione + (R)-Lactate (R01736, EC 3.1.2.6). Catalysed by hydroxyacylglutathione hydrolase: SAI3T3_1011210.
- O-Acetyl-L-homoserine <=> L-Homoserine. Acetyl-CoA + L-Homoserine <=> CoA + O-Acetyl-L-homoserine (R01776, EC 2.3.1.31). Catalysed by homoserine O-acetyltransferase/O-succinyltransferase: SAI3T3_1000100.
- O-Acetyl-L-homoserine <=> L-Homocysteine. O-Acetyl-L-homoserine + Thiosulfate + Thioredoxin + H+ <=> L-Homocysteine + Sulfite + Thioredoxin disulfide + Acetate (R02026). Catalysed by cystathionine gamma-synthase: SAI3T3_1002770.
- Imidazole-4-acetaldehyde <=> Imidazole-4-acetate. Imidazole-4-acetaldehyde + NAD+ + H2O <=> Imidazole-4-acetate + NADH + H+ (R04065, EC 1.2.1.3). Catalysed by aldehyde dehydrogenase (NAD+): SAI3T3_1001200, aldA.
- D-Mannitol 1-phosphate <=> D-Fructose 6-phosphate. D-Mannitol 1-phosphate + NAD+ <=> D-Fructose 6-phosphate + NADH + H+ (R00758, EC 1.1.1.17). Catalysed by mannitol-1-phosphate 5-dehydrogenase: mtlD (SAI3T3_1015940).
- Nicotinamide-beta-riboside <=> Nicotinamide. Nicotinamide-beta-riboside + Orthophosphate <=> Nicotinamide + alpha-D-Ribose 1-phosphate (R02294, EC 2.4.2.1). Catalysed by purine-nucleoside phosphorylase: SAI3T3_1000910, deoD.
- Nicotinamide D-ribonucleotide <=> NAD+. ATP + Nicotinamide D-ribonucleotide <=> Diphosphate + NAD+ (R00137, EC 2.7.7.18). Catalysed by nicotinate-nucleotide adenylyltransferase: nadD.
- Deoxyuridine <=> dUMP. ATP + Deoxyuridine <=> ADP + dUMP (R02099, EC 2.7.1.21). Catalysed by thymidine kinase: tdk.
- Deoxyuridine <=> Uracil. Deoxyuridine + Orthophosphate <=> Uracil + 2-Deoxy-D-ribose 1-phosphate (R02484, EC 2.4.2.2, 2.4.2.1). Catalysed by pyrimidine-nucleoside phosphorylase: pdp; purine-nucleoside phosphorylase: SAI3T3_1000910, deoD.
- Mannitol <=> D-Mannitol 1-phosphate. Protein N(pi)-phospho-L-histidine + Mannitol <=> Protein histidine + D-Mannitol 1-phosphate (R02704, EC 2.7.1.197). Catalysed by mannitol PTS system EIICBA or EIICB component: mtlA (SAI3T3_1015920).
- beta-D-Fructose 6-phosphate <=> alpha-D-Glucose 6-phosphate. alpha-D-Glucose 6-phosphate <=> beta-D-Fructose 6-phosphate (R02740, EC 5.3.1.9). Catalysed by glucose-6-phosphate isomerase: SAI3T3_1006740.
- 2-Deoxy-D-ribose 1-phosphate <=> 2-Deoxy-D-ribose 5-phosphate (R02749, EC 5.4.2.7). Catalysed by phosphopentomutase: drm.
- 2-Deoxy-D-ribose 5-phosphate <=> D-Glyceraldehyde 3-phosphate. 2-Deoxy-D-ribose 5-phosphate <=> D-Glyceraldehyde 3-phosphate + Acetaldehyde (R01066, EC 4.1.2.4). Catalysed by deoxyribose-phosphate aldolase: deoC1 (SAI3T3_1000930), deoC2 (SAI3T3_1015760).
- 2-Deoxy-D-ribose 5-phosphate <=> Deoxyribose. 2-Deoxy-D-ribose 5-phosphate + ADP <=> Deoxyribose + ATP (R02750, EC 2.7.1.15). Catalysed by ribokinase: rbsK.
- 3-Oxoacyl-[acyl-carrier protein] <=> (3R)-3-Hydroxyacyl-[acyl-carrier protein]. (3R)-3-Hydroxyacyl-[acyl-carrier protein] + NADP+ <=> 3-Oxoacyl-[acyl-carrier protein] + NADPH + H+ (R02767, EC 1.1.1.100). Catalysed by 3-oxoacyl-[acyl-carrier protein] reductase: fabG, SAI3T3_1009210.
- UDP-N-acetylmuramoyl-L-alanine <=> UDP-N-acetylmuramoyl-L-alanyl-D-glutamate. ATP + UDP-N-acetylmuramoyl-L-alanine + D-Glutamate <=> ADP + Orthophosphate + UDP-N-acetylmuramoyl-L-alanyl-D-glutamate (R02783, EC 6.3.2.9). Catalysed by UDP-N-acetylmuramoylalanine--D-glutamate ligase: murD (SAI3T3_1008400).
- UDP-N-acetylmuramoyl-L-alanyl-D-glutamate <=> UDP-N-acetylmuramoyl-L-alanyl-gamma-D-glutamyl-L-lysine. ATP + UDP-N-acetylmuramoyl-L-alanyl-D-glutamate + L-Lysine <=> ADP + Orthophosphate + UDP-N-acetylmuramoyl-L-alanyl-gamma-D-glutamyl-L-lysine (R02786, EC 6.3.2.7). Catalysed by UDP-N-acetylmuramoyl-L-alanyl-D-glutamate-L-lysine ligase: SAI3T3_1007210.
- UDP-N-acetylmuramoyl-L-alanyl-gamma-D-glutamyl-L-lysine <=> UDPMurNAc(oyl-L-Ala-D-gamma-Glu-L-Lys-D-Ala-D-Ala). ATP + UDP-N-acetylmuramoyl-L-alanyl-gamma-D-glutamyl-L-lysine + D-Alanyl-D-alanine <=> ADP + Orthophosphate + UDPMurNAc(oyl-L-Ala-D-gamma-Glu-L-Lys-D-Ala-D-Ala) (R04573, EC 6.3.2.10). Catalysed by UDP-N-acetylmuramoyl-tripeptide--D-alanyl-D-alanine ligase: SAI3T3_1000420, murF.
- UDPMurNAc(oyl-L-Ala-D-gamma-Glu-L-Lys-D-Ala-D-Ala) <=> MurAc(oyl-L-Ala-D-gamma-Glu-L-Lys-D-Ala-D-Ala)-diphospho-undecaprenol. UDPMurNAc(oyl-L-Ala-D-gamma-Glu-L-Lys-D-Ala-D-Ala) + di-trans,poly-cis-Undecaprenyl phosphate <=> UMP + MurAc(oyl-L-Ala-D-gamma-Glu-L-Lys-D-Ala-D-Ala)-diphospho-undecaprenol (R05629, EC 2.7.8.13). Catalysed by phospho-N-acetylmuramoyl-pentapeptide-transferase: mraY.
- MurAc(oyl-L-Ala-D-gamma-Glu-L-Lys-D-Ala-D-Ala)-diphospho-undecaprenol <=> Undecaprenyl-diphospho-N-acetylmuramoyl-(N-acetylglucosamine)-L-alanyl-gamma-D-glutamyl-L-lysyl-D-alanyl-D-alanine. MurAc(oyl-L-Ala-D-gamma-Glu-L-Lys-D-Ala-D-Ala)-diphospho-undecaprenol + UDP-N-acetyl-alpha-D-glucosamine <=> Undecaprenyl-diphospho-N-acetylmuramoyl-(N-acetylglucosamine)-L-alanyl-gamma-D-glutamyl-L-lysyl-D-alanyl-D-alanine + UDP (R05662, EC 2.4.1.227). Catalysed by UDP-N-acetylglucosamine--N-acetylmuramyl-(pentapeptide) pyrophosphoryl-undecaprenol N-acetylglucosamine transferase: murG.
- Undecaprenyl-diphospho-N-acetylmuramoyl-(N-acetylglucosamine)-L-alanyl-gamma-D-glutamyl-L-lysyl-D-alanyl-D-alanine <=> Undecaprenyl-diphospho-N-acetylmuramoyl-(N-acetylglucosamine)-L-alanyl-D-isoglutaminyl-L-lysyl-D-alanyl-D-alanine. ATP + Undecaprenyl-diphospho-N-acetylmuramoyl-(N-acetylglucosamine)-L-alanyl-gamma-D-glutamyl-L-lysyl-D-alanyl-D-alanine + Ammonia <=> ADP + Orthophosphate + Undecaprenyl-diphospho-N-acetylmuramoyl-(N-acetylglucosamine)-L-alanyl-D-isoglutaminyl-L-lysyl-D-alanyl-D-alanine (R05030, EC 6.3.5.13). Catalysed by lipid II isoglutaminyl synthase (glutamine-hydrolysing): SAI3T3_1014320; lipid II isoglutaminyl synthase (glutamine-hydrolysing): SAI3T3_1014330.
- Undecaprenyl-diphospho-N-acetylmuramoyl-(N-acetylglucosamine)-L-alanyl-D-isoglutaminyl-L-lysyl-D-alanyl-D-alanine <=> Undecaprenyl-diphospho-N-acetylmuramoyl-(N-acetylglucosamine)-L-alanyl-D-isoglutaminyl-L-lysyl-(glycyl)-D-alanyl-D-alanine. Glycyl-tRNA(Gly) + Undecaprenyl-diphospho-N-acetylmuramoyl-(N-acetylglucosamine)-L-alanyl-D-isoglutaminyl-L-lysyl-D-alanyl-D-alanine <=> tRNA(Gly) + Undecaprenyl-diphospho-N-acetylmuramoyl-(N-acetylglucosamine)-L-alanyl-D-isoglutaminyl-L-lysyl-(glycyl)-D-alanyl-D-alanine (R08776, EC 2.3.2.16). Catalysed by peptidoglycan pentaglycine glycine transferase (the first glycine): SAI3T3_1016700.
- Undecaprenyl-diphospho-N-acetylmuramoyl-(N-acetylglucosamine)-L-alanyl-D-isoglutaminyl-L-lysyl-(glycyl)-D-alanyl-D-alanine <=> Undecaprenyl-diphospho-N-acetylmuramoyl-(N-acetylglucosamine)-L-alanyl-D-isoglutaminyl-L-lysyl-(glycyl)3-D-alanyl-D-alanine. 2 Glycyl-tRNA(Gly) + Undecaprenyl-diphospho-N-acetylmuramoyl-(N-acetylglucosamine)-L-alanyl-D-isoglutaminyl-L-lysyl-(glycyl)-D-alanyl-D-alanine <=> 2 tRNA(Gly) + Undecaprenyl-diphospho-N-acetylmuramoyl-(N-acetylglucosamine)-L-alanyl-D-isoglutaminyl-L-lysyl-(glycyl)3-D-alanyl-D-alanine (R08777, EC 2.3.2.17). Catalysed by peptidoglycan pentaglycine glycine transferase (the second and third glycine): SAI3T3_1009900.
- Undecaprenyl-diphospho-N-acetylmuramoyl-(N-acetylglucosamine)-L-alanyl-D-isoglutaminyl-L-lysyl-(glycyl)3-D-alanyl-D-alanine <=> Undecaprenyl-diphospho-N-acetylmuramoyl-(N-acetylglucosamine)-L-alanyl-D-isoglutaminyl-L-lysyl-(glycyl)5-D-alanyl-D-alanine. 2 Glycyl-tRNA(Gly) + Undecaprenyl-diphospho-N-acetylmuramoyl-(N-acetylglucosamine)-L-alanyl-D-isoglutaminyl-L-lysyl-(glycyl)3-D-alanyl-D-alanine <=> 2 tRNA(Gly) + Undecaprenyl-diphospho-N-acetylmuramoyl-(N-acetylglucosamine)-L-alanyl-D-isoglutaminyl-L-lysyl-(glycyl)5-D-alanyl-D-alanine (R08778, EC 2.3.2.18). Catalysed by peptidoglycan pentaglycine glycine transferase (the fourth and fifth glycine): femB (SAI3T3_1009910).
- XTP <=> Xanthosine 5'-phosphate. XTP + H2O <=> Xanthosine 5'-phosphate + Diphosphate (R02720, EC 3.6.1.66). Catalysed by XTP/dITP diphosphohydrolase: SAI3T3_1008210.
- Pantetheine <=> Pantetheine 4'-phosphate. ATP + Pantetheine <=> ADP + Pantetheine 4'-phosphate (R02971, EC 2.7.1.33). Catalysed by type II pantothenate kinase: coaW.
- 3-Mercaptolactate <=> Mercaptopyruvate. 3-Mercaptolactate + NAD+ <=> Mercaptopyruvate + NADH + H+ (R03104, EC 1.1.1.27). Catalysed by L-lactate dehydrogenase: ldh, ldh2.
- UDP-N-acetylmuramoyl-L-alanine <=> UDP-N-acetylmuramate. ATP + UDP-N-acetylmuramate + L-Alanine <=> ADP + Orthophosphate + UDP-N-acetylmuramoyl-L-alanine (R03193, EC 6.3.2.8). Catalysed by UDP-N-acetylmuramate--alanine ligase: murC (SAI3T3_1012770).
- O-Acetyl-L-homoserine <=> L-Cystathionine. O-Acetyl-L-homoserine + L-Cysteine <=> L-Cystathionine + Acetate (R03217, EC 2.5.1.48). Catalysed by cystathionine gamma-synthase: SAI3T3_1002770.
- 4-Trimethylammoniobutanal <=> 4-Trimethylammoniobutanoate. 4-Trimethylammoniobutanal + NAD+ + H2O <=> 4-Trimethylammoniobutanoate + NADH + H+ (R03283, EC 1.2.1.3). Catalysed by aldehyde dehydrogenase (NAD+): SAI3T3_1001200, aldA.
- 2',3'-Cyclic AMP <=> 3'-AMP. 2',3'-Cyclic AMP + H2O <=> 3'-AMP (R03537, EC 3.1.4.16). Catalysed by 2',3'-cyclic-nucleotide 2'-phosphodiesterase / 3'-nucleotidase: SAI3T3_1001000; 2',3'-cyclic-nucleotide 2'-phosphodiesterase: SAI3T3_1009270.
- 3'-AMP <=> Adenosine. 3'-AMP + H2O <=> Adenosine + Orthophosphate (R01562, EC 3.1.3.6). Catalysed by 2',3'-cyclic-nucleotide 2'-phosphodiesterase / 3'-nucleotidase: SAI3T3_1001000.
- 2',3'-Cyclic UMP <=> 3'-UMP. 2',3'-Cyclic UMP + H2O <=> 3'-UMP (R03538, EC 3.1.4.16). Catalysed by 2',3'-cyclic-nucleotide 2'-phosphodiesterase / 3'-nucleotidase: SAI3T3_1001000; 2',3'-cyclic-nucleotide 2'-phosphodiesterase: SAI3T3_1009270.
- 3'-UMP <=> Uridine. 3'-UMP + H2O <=> Uridine + Orthophosphate (R01877, EC 3.1.3.6). Catalysed by 2',3'-cyclic-nucleotide 2'-phosphodiesterase / 3'-nucleotidase: SAI3T3_1001000.
- Carbamate <=> Carbamoyl phosphate. ATP + Carbamate <=> ADP + Carbamoyl phosphate (R01395, EC 2.7.2.2, 6.3.5.5). Catalysed by carbamate kinase: SAI3T3_1008310, arcC2; carbamoyl-phosphate synthase large subunit: carB; carbamoyl-phosphate synthase small subunit: pyrAA.
- L-Selenocysteine <=> L-Alanine + Hydrogen selenide. L-Selenocysteine + Reduced acceptor <=> Hydrogen selenide + L-Alanine + Acceptor (R03599, EC 4.4.1.16). Catalysed by cysteine desulfurase / selenocysteine lyase: sufS (SAI3T3_1006420).
- Glutaminyl-tRNA <=> L-Glutamyl-tRNA(Gln). Glutaminyl-tRNA + L-Glutamate + Orthophosphate + ADP <=> L-Glutamyl-tRNA(Gln) + L-Glutamine + ATP + H2O (R03905, EC 6.3.5.7). Catalysed by aspartyl-tRNA(Asn)/glutamyl-tRNA(Gln) amidotransferase subunit A: gatA (SAI3T3_1014410); aspartyl-tRNA(Asn)/glutamyl-tRNA(Gln) amidotransferase subunit B: gatB (SAI3T3_1014400).
- L-Glutamyl-tRNA(Gln) <=> L-Glutamate. ATP + L-Glutamate + tRNA(Gln) <=> AMP + Diphosphate + L-Glutamyl-tRNA(Gln) (R03651, EC 6.1.1.24). Catalysed by nondiscriminating glutamyl-tRNA synthetase: gltX.
- 2',3'-Cyclic CMP <=> 3'-CMP. 2',3'-Cyclic CMP + H2O <=> 3'-CMP (R03929, EC 3.1.4.16). Catalysed by 2',3'-cyclic-nucleotide 2'-phosphodiesterase / 3'-nucleotidase: SAI3T3_1001000; 2',3'-cyclic-nucleotide 2'-phosphodiesterase: SAI3T3_1009270.
- 3'-CMP <=> Cytidine. 3'-CMP + H2O <=> Cytidine + Orthophosphate (R02370, EC 3.1.3.6). Catalysed by 2',3'-cyclic-nucleotide 2'-phosphodiesterase / 3'-nucleotidase: SAI3T3_1001000.
- 5-Hydroxyindoleacetaldehyde <=> 5-Hydroxyindoleacetate. 5-Hydroxyindoleacetaldehyde + NAD+ + H2O <=> 5-Hydroxyindoleacetate + H+ + NADH (R04903, EC 1.2.1.3). Catalysed by aldehyde dehydrogenase (NAD+): SAI3T3_1001200, aldA.
- L-Selenocysteine <=> L-Selenocystathionine. O-Phosphorylhomoserine + L-Selenocysteine <=> L-Selenocystathionine + Orthophosphate (R04944, EC 2.5.1.48). Catalysed by cystathionine gamma-synthase: SAI3T3_1002770.
- L-Selenocystathionine <=> Selenohomocysteine. L-Selenocystathionine + H2O <=> Selenohomocysteine + Ammonia + Pyruvate (R04941, EC 4.4.1.13). Catalysed by cysteine-S-conjugate beta-lyase: SAI3T3_1002760.
- Selenohomocysteine <=> L-Selenomethionine. Selenohomocysteine + 5-Methyltetrahydropteroyltri-L-glutamate <=> L-Selenomethionine + Tetrahydropteroyltri-L-glutamate (R09365, EC 2.1.1.13, 2.1.1.14). Catalysed by 5-methyltetrahydropteroyltriglutamate--homocysteine methyltransferase: metE; methionine synthase / methylenetetrahydrofolate reductase (NADH): SAI3T3_1002750.
- L-Selenomethionine <=> Selenomethionyl-tRNA(Met). ATP + L-Selenomethionine + tRNA(Met) <=> AMP + Diphosphate + Selenomethionyl-tRNA(Met) (R04773, EC 6.1.1.10). Catalysed by methionyl-tRNA synthetase: metS (SAI3T3_1003640).
- L-Selenocysteine <=> L-Selenocystathionine. O-Succinyl-L-homoserine + L-Selenocysteine <=> L-Selenocystathionine + Succinate (R04946, EC 2.5.1.48). Catalysed by cystathionine gamma-synthase: SAI3T3_1002770.
- 2',3'-Cyclic GMP <=> Guanosine 3'-phosphate. 2',3'-Cyclic GMP + H2O <=> Guanosine 3'-phosphate (R05135, EC 3.1.4.16). Catalysed by 2',3'-cyclic-nucleotide 2'-phosphodiesterase / 3'-nucleotidase: SAI3T3_1001000; 2',3'-cyclic-nucleotide 2'-phosphodiesterase: SAI3T3_1009270.
- Guanosine 3'-phosphate <=> Guanosine. Guanosine 3'-phosphate + H2O <=> Guanosine + Orthophosphate (R02148, EC 3.1.3.6). Catalysed by 2',3'-cyclic-nucleotide 2'-phosphodiesterase / 3'-nucleotidase: SAI3T3_1001000.
- trans-3-Chloroacrylic acid <=> trans-3-Chloroallyl aldehyde. trans-3-Chloroallyl aldehyde + H2O <=> trans-3-Chloroacrylic acid + 2 H+ (R05237, EC 1.2.1.3). Catalysed by aldehyde dehydrogenase (NAD+): SAI3T3_1001200, aldA.
- trans-3-Chloroallyl aldehyde <=> trans-3-Chloro-2-propene-1-ol. trans-3-Chloro-2-propene-1-ol + NAD+ <=> trans-3-Chloroallyl aldehyde + NADH + H+ (R05233, EC 1.1.1.1). Catalysed by acetaldehyde dehydrogenase / alcohol dehydrogenase: adhE; alcohol dehydrogenase, propanol-preferring: SAI3T3_1004680.
- cis-3-Chloroacrylic acid <=> cis-3-Chloroallyl aldehyde. cis-3-Chloroallyl aldehyde + H2O <=> cis-3-Chloroacrylic acid + 2 H+ (R05238, EC 1.2.1.3). Catalysed by aldehyde dehydrogenase (NAD+): SAI3T3_1001200, aldA.
- cis-3-Chloroallyl aldehyde <=> cis-3-Chloro-2-propene-1-ol. cis-3-Chloro-2-propene-1-ol + NAD+ <=> cis-3-Chloroallyl aldehyde + NADH + H+ (R05234, EC 1.1.1.1). Catalysed by acetaldehyde dehydrogenase / alcohol dehydrogenase: adhE; alcohol dehydrogenase, propanol-preferring: SAI3T3_1004680.
- Chloroacetic acid <=> Chloroacetaldehyde. Chloroacetaldehyde + NAD+ + H2O <=> Chloroacetic acid + NADH + H+ (R05286, EC 1.2.1.3). Catalysed by aldehyde dehydrogenase (NAD+): SAI3T3_1001200, aldA.
- 4-Chlorocatechol <=> 5-Chloro-2-hydroxymuconic semialdehyde. 4-Chlorocatechol + Oxygen <=> 5-Chloro-2-hydroxymuconic semialdehyde (R05406, EC 1.13.11.2). Catalysed by catechol 2,3-dioxygenase: SAI3T3_1018770.
- L-Allothreonine <=> Glycine. L-Allothreonine <=> Glycine + Acetaldehyde (R06171, EC 4.1.2.48). Catalysed by threonine aldolase: gLY1.
- (R)-Lipoate <=> Lipoyl-AMP. ATP + (R)-Lipoate <=> Diphosphate + Lipoyl-AMP (R07770, EC 6.3.1.20). Catalysed by lipoate---protein ligase: SAI3T3_1002520, SAI3T3_1007300.
- (S)-2-Aminobutanoate <=> 2-Oxobutanoate. (S)-2-Aminobutanoate + 2-Oxoglutarate <=> 2-Oxobutanoate + L-Glutamate (R10991, EC 2.6.1.42). Catalysed by branched-chain amino acid aminotransferase: ilvE.
- (R)-Lipoate <=> Enzyme N6-(lipoyl)lysine. ATP + (R)-Lipoate + [Lipoyl-carrier protein]-L-lysine <=> Protein N6-(lipoyl)lysine + AMP + Diphosphate (R11143, EC 6.3.1.20). Catalysed by lipoate---protein ligase: SAI3T3_1002520, SAI3T3_1007300.
- Acyl-[acyl-carrier protein] <=> Acyl phosphate. Acyl-[acyl-carrier protein] + Orthophosphate <=> Acyl phosphate + Acyl-carrier protein (R12240, EC 2.3.1.274). Catalysed by phosphate acyltransferase: plsX (SAI3T3_1008770).
- (R)-Lipoate <=> Lipoylprotein. ATP + (R)-Lipoate + Glycine cleavage system H <=> Lipoylprotein + AMP + Diphosphate (R12433, EC 6.3.1.20). Catalysed by lipoate---protein ligase: SAI3T3_1002520, SAI3T3_1007300.
- Dihydrolipoate <=> Dihydrolipoyl-AMP. ATP + Dihydrolipoate <=> Dihydrolipoyl-AMP + Diphosphate (R12434). Catalysed by lipoate---protein ligase: SAI3T3_1002520, SAI3T3_1007300.
- Acyl-[acyl-carrier protein] + Malonyl-[acyl-carrier protein] <=> 3-Oxoacyl-[acyl-carrier protein] + CO2 + Acyl-carrier protein (R02768, EC 2.3.1.179). Catalysed by 3-oxoacyl-[acyl-carrier-protein] synthase II: SAI3T3_1006910.

Other genes on the map
- atpB (SAI3T3_1015530): ATP synthase subunit a [K02108]
- atpF (SAI3T3_1015520): ATP synthase subunit b [K02109]
- atpA (SAI3T3_1015500): ATP synthase subunit alpha [K02111; EC 7.1.2.2, 7.2.2.1]
- atpD (SAI3T3_1015480): ATP synthase subunit beta [K02112; EC 7.1.2.2, 7.2.2.1]
- atpH (SAI3T3_1015510): ATP synthase subunit delta [K02113]
- atpG (SAI3T3_1015490): ATP synthase gamma chain [K02115]
- mecA (SAI3T3_1000270): Penicillin-binding protein 2 prime [K02545; EC 3.4.16.4]
- nagB (SAI3T3_1004400): Glucosamine-6-phosphate deaminase [K02564; EC 3.5.99.6]
- SAI3T3_1006590: FAD-dependent pyridine nucleotide-disulphide oxidoreductase [K03885; EC 1.6.5.9]
- SAI3T3_1014190: Putative Monofunctional biosynthetic peptidoglycan transglycosylase [K04478; EC 2.4.99.28]
- pbp2 (SAI3T3_1010470): Glycosyl transferase, family 51 [K05366; EC 2.4.99.28, 3.4.16.4]
- pbp4 (SAI3T3_1004960): Penicillin binding protein 4 [K07258; EC 3.4.16.4]
- SAI3T3_1019050: N-succinyldiaminopimelate aminotransferase [K08969; EC 2.6.1.117]
- sgtA (SAI3T3_1012670): Probable transglycosylase [K12551; EC 2.4.99.28]
- pbpA (SAI3T3_1008380): Penicillin-binding protein 1 [K12552; EC 3.4.-.-]
- pbp3 (SAI3T3_1011250): Penicillin-binding protein 3 [K12553; EC 3.4.-.-]
- mhpD (SAI3T3_1006800): 2-keto-4-pentenoate hydratase [K29029; EC 5.3.2.2]

This pathway is Metabolic pathways - Staphylococcus aureus subsp. aureus ST228/15532 (MRSA).
KEGG pathway sauk01100

Modules complete in this genome
- Cysteine biosynthesis, serine => cysteine (M00021)
- Shikimate pathway, phosphoenolpyruvate + erythrose-4P => chorismate (M00022)
- C10-C20 isoprenoid biosynthesis, bacteria (M00364)
- Adenine ribonucleotide biosynthesis, IMP => ADP,ATP (M00049)
- Guanine ribonucleotide biosynthesis, IMP => GDP,GTP (M00050)
- Pyrimidine ribonucleotide biosynthesis, UMP => UDP/UTP,CDP/CTP (M00052)
- Deoxyribonucleotide biosynthesis, ADP/GDP/CDP/UDP => dATP/dGTP/dCTP/dUTP (M00053)
- beta-Oxidation, acyl-CoA synthesis (M00086)
- C1-unit interconversion, prokaryotes (M00140)
- Formaldehyde assimilation, ribulose monophosphate pathway (M00345)
- Histidine degradation, histidine => N-formiminoglutamate => glutamate (M00045)
- Citrate cycle, first carbon oxidation, oxaloacetate => 2-oxoglutarate (M00010)
- Citrate cycle, second carbon oxidation, 2-oxoglutarate => oxaloacetate (M00011)
- Glycolysis, core module involving three-carbon compounds (M00002)
- Gluconeogenesis, oxaloacetate => fructose-6P (M00003)
- Pentose phosphate pathway (Pentose phosphate cycle) (M00004)
- PRPP biosynthesis, ribose-5P => PRPP (M00005)
- Pentose phosphate pathway, oxidative phase, glucose-6P => ribulose-5P (M00006)
- Glycolysis (Embden-Meyerhof pathway), glucose => pyruvate (M00001)
- Pentose phosphate pathway, non-oxidative phase, fructose-6P => ribose-5P (M00007)
- Citrate cycle (TCA cycle, Krebs cycle) (M00009)
- Methionine biosynthesis, aspartate => homoserine => methionine (M00017)
- Threonine biosynthesis, aspartate => homoserine => threonine (M00018)
- Coenzyme A biosynthesis, pantothenate => CoA (M00120)
- Biotin biosynthesis, pimeloyl-ACP/CoA => biotin (M00123)
- UDP-Glc biosynthesis, Glc => UDP-Glc (M00549)
- Betaine biosynthesis, choline => betaine (M00555)
- Glycine cleavage system (M00621)
- Biotin biosynthesis, BioW pathway, pimelate => pimeloyl-CoA => biotin (M00577)
- Phosphate acetyltransferase-acetate kinase pathway, acetyl-CoA => acetate (M00579)
- Pentose phosphate pathway, archaea, fructose-6P => ribose-5P (M00580)
- Leucine biosynthesis, 2-oxoisovalerate => 2-oxoisocaproate (M00432)
- Fatty acid biosynthesis, initiation (M00082)
- Pyruvate oxidation, pyruvate => acetyl-CoA (M00307)
- Arginine biosynthesis, ornithine => arginine (M00844)
- Staphyloferrin B biosynthesis, L-serine => staphyloferrin B (M00875)
- Staphyloferrin A biosynthesis, L-ornithine => staphyloferrin A (M00876)
- Lipoic acid biosynthesis, animals and bacteria, octanoyl-ACP => dihydrolipoyl-H => dihydrolipoyl-E2 (M00883)
- UDP-L-FucNAc biosynthesis, UDP-GlcNAc => UDP-L-FucNAc (M00923)
- Staphylopine biosynthesis, L-histidine => staphylopine (M00949)
- Proline degradation, proline => glutamate (M00970)
- Proline metabolism (M00972)
- Heme biosynthesis, bacteria, glutamyl-tRNA => coproporphyrin III => heme (M00926)
- UDP-GlcNAc biosynthesis, prokaryotes, Fru-6P => UDP-GlcNAc (M00909)
- Pyridoxal phosphate biosynthesis, R5P + glyceraldehyde-3P + glutamine => pyridoxal-P (M00916)
- Thiamine salvage pathway, HMP/HET => TMP (M00899)
- UDP-MurNAc biosynthesis, Fru-6P => UDP-MurNAc (M00995)
- UDP-ManNAcA biosynthesis, UDP-GlcNAc => UDP-ManNAcA (M01014)
- Staphyloxanthin biosynthesis, bacteria, farnesyl-PP => staphyloxanthin (M01038)

Related pathways
- Glycolysis / Gluconeogenesis; Citrate cycle (TCA cycle); Pentose phosphate pathway; Pentose and glucuronate interconversions; Fructose and mannose metabolism; Galactose metabolism; Ascorbate and aldarate metabolism; Fatty acid biosynthesis; Fatty acid degradation; Ubiquinone and other terpenoid-quinone biosynthesis; Oxidative phosphorylation; Arginine biosynthesis; Purine metabolism; Pyrimidine metabolism; Alanine, aspartate and glutamate metabolism; Glycine, serine and threonine metabolism; Monobactam biosynthesis; Cysteine and methionine metabolism; Valine, leucine and isoleucine degradation; Valine, leucine and isoleucine biosynthesis; Lysine biosynthesis; Lysine degradation; Arginine and proline metabolism; Histidine metabolism; Tyrosine metabolism; Phenylalanine metabolism; Benzoate degradation; Tryptophan metabolism; Phenylalanine, tyrosine and tryptophan biosynthesis; Novobiocin biosynthesis; beta-Alanine metabolism; Taurine and hypotaurine metabolism; Selenocompound metabolism; Cyanoamino acid metabolism; D-Amino acid metabolism; Glutathione metabolism; Starch and sucrose metabolism; Amino sugar and nucleotide sugar metabolism; Streptomycin biosynthesis; O-Antigen nucleotide sugar biosynthesis; O-Antigen repeat unit biosynthesis; Exopolysaccharide biosynthesis; Peptidoglycan biosynthesis; Teichoic acid biosynthesis; Glycerolipid metabolism; Inositol phosphate metabolism; Glycerophospholipid metabolism; alpha-Linolenic acid metabolism; Pyruvate metabolism; Xylene degradation; Chloroalkane and chloroalkene degradation; Naphthalene degradation; Glyoxylate and dicarboxylate metabolism; Propanoate metabolism; Styrene degradation; Butanoate metabolism; C5-Branched dibasic acid metabolism; One carbon pool by folate; Methane metabolism; Carbon fixation by Calvin cycle; Other carbon fixation pathways; Thiamine metabolism; Riboflavin metabolism; Vitamin B6 metabolism; Nicotinate and nicotinamide metabolism; Pantothenate and CoA biosynthesis; Biotin metabolism; Lipoic acid metabolism; Folate biosynthesis; Porphyrin metabolism; Terpenoid backbone biosynthesis; Carotenoid biosynthesis; Pinene, camphor and geraniol degradation; Nitrogen metabolism; Sulfur metabolism; Biosynthesis of various other secondary metabolites; Biosynthesis of various antibiotics; Biosynthesis of various plant secondary metabolites
